One subsystem of S12_minglc_871_04-11-2021 (andreas-wagner-uzh/community-assembly-2022), a genome-scale metabolic model of an organism or community that the file does not name: 775 reactions (part 1 of 3).
The model file names no subsystems; reactions are grouped by the subsystem or pathway that their identifiers have in BiGG, VMH, KEGG or MetaCyc, so a group may be only a fragment of its pathway.

1. ijo1366_T_ECOLI_1392_14GLUCANtexi
   14glucan [extracellular space] => 14glucan [periplasm]

2. ijo1366_T_ECOLI_1393_14GLUCANabcpp
   14glucan [periplasm] + H2O [cytosol] + ATP [cytosol] => 14glucan [cytosol] + ADP [cytosol] + Phosphate [cytosol] + H+ [cytosol]

3. ijo1366_T_ECOLI_2034_SULFACtex
   sulfac [extracellular space] <=> sulfac [periplasm]

4. ijo1366_T_ECOLI_1633_SULFACabcpp
   H2O [cytosol] + ATP [cytosol] + sulfac [periplasm] => ADP [cytosol] + Phosphate [cytosol] + H+ [cytosol] + Sulfoacetate [cytosol]

5. ECOLI_1464_ACOLIPAtex_nottransport
   acolipa [periplasm] => acolipa [extracellular space]

6. ijo1366_T_ECOLI_1935_MALDtex
   D-Malate [extracellular space] <=> D-Malate [periplasm]

7. ijo1366_T_ECOLI_1367_MALDt2_2pp
   2 H+ [periplasm] + D-Malate [periplasm] => 2 H+ [cytosol] + mal-D [cytosol]

8. ijo1366_T_ECOLI_1818_GLYCAtex
   Glycerate [extracellular space] <=> Glycerate [periplasm]

9. ijo1366_T_ECOLI_1819_GLYCAt2rpp
   H+ [periplasm] + Glycerate [periplasm] <=> H+ [cytosol] + glyc-R [cytosol]

10. ijo1366_T_ECOLI_1544_CTBTabcpp
   H2O [cytosol] + ATP [cytosol] + 4-(Trimethylammonio)but-2-enoate [periplasm] => ADP [cytosol] + Phosphate [cytosol] + H+ [cytosol] + 4-(Trimethylammonio)but-2-enoate [cytosol]

11. ijo1366_T_ECOLI_1677_CTBTt2rpp
   H+ [periplasm] + 4-(Trimethylammonio)but-2-enoate [periplasm] <=> H+ [cytosol] + 4-(Trimethylammonio)but-2-enoate [cytosol]

12. ijo1366_T_ECOLI_1603_PA181abcpp
   H2O [cytosol] + ATP [cytosol] + 1,2-dioctadec-11-enoyl-sn-glycerol 3-phosphate [cytosol] => ADP [cytosol] + Phosphate [cytosol] + H+ [cytosol] + pa181 [periplasm]

13. ijo1366_T_ECOLI_1693_DAMPtex
   dAMP [extracellular space] <=> dAMP [periplasm]

14. ijo1366_T_ECOLI_1997_ORNtex
   2,5-Diaminopentanoate [extracellular space] <=> 2,5-Diaminopentanoate [periplasm]

15. ijo1366_T_ECOLI_1596_ORNabcpp
   H2O [cytosol] + ATP [cytosol] + 2,5-Diaminopentanoate [periplasm] => ADP [cytosol] + Phosphate [cytosol] + H+ [cytosol] + orn [cytosol]

16. ijo1366_T_ECOLI_1996_PTRCORNt7pp
   ptrc [periplasm] + orn [cytosol] <=> Putrescine [cytosol] + 2,5-Diaminopentanoate [periplasm]

17. ijo1366_T_ECOLI_1510_ARGORNt7pp
   arg-L [periplasm] + orn [cytosol] <=> L-Arginine [cytosol] + 2,5-Diaminopentanoate [periplasm]

18. ijo1366_T_ECOLI_1507_ARGt3pp
   L-Arginine [cytosol] + H+ [periplasm] => arg-L [periplasm] + H+ [cytosol]

19. ijo1366_T_ECOLI_1508_ARGtex
   arg-L [extracellular space] <=> arg-L [periplasm]

20. ijo1366_T_ECOLI_1509_ARGabcpp
   H2O [cytosol] + ATP [cytosol] + arg-L [periplasm] => ADP [cytosol] + Phosphate [cytosol] + L-Arginine [cytosol] + H+ [cytosol]

21. ijo1366_T_ECOLI_1476_ARGAGMt7pp
   arg-L [periplasm] + agm [cytosol] <=> L-Arginine [cytosol] + agm [periplasm]

22. ijo1366_T_ECOLI_1477_AGMtex
   agm [extracellular space] <=> agm [periplasm]

23. ijo1366_T_ECOLI_1763_FUMtex
   Fumarate [extracellular space] <=> Fumarate [periplasm]

24. ijo1366_T_ECOLI_1764_FUMt2_2pp
   2 H+ [periplasm] + Fumarate [periplasm] => 2 H+ [cytosol] + fum [cytosol]

25. T_ECOLI_1766_SUCFUMtpp
   Succinate [cytosol] + Fumarate [periplasm] <=> succ [periplasm] + fum [cytosol]

26. ijo1366_T_ECOLI_2032_SUCCtex
   Succinate [extracellular space] <=> succ [periplasm]

27. ijo1366_T_ECOLI_1373_SUCCt2_2pp
   succ [periplasm] + 2 H+ [periplasm] => Succinate [cytosol] + 2 H+ [cytosol]

28. ijo1366_T_ECOLI_2031_TARTRt7pp
   Succinate [cytosol] + tartr-L [periplasm] <=> succ [periplasm] + tartr-L [cytosol]

29. ijo1366_T_ECOLI_1377_SUCCt2_3pp
   succ [periplasm] + 3 H+ [periplasm] => Succinate [cytosol] + 3 H+ [cytosol]

30. ijo1366_T_ECOLI_1879_SUCCt3pp
   Succinate [cytosol] + H+ [periplasm] => succ [periplasm] + H+ [cytosol]

31. ijo1366_T_ECOLI_1658_CITt7pp
   Succinate [cytosol] + cit [periplasm] => succ [periplasm] + Citrate [cytosol]

32. Citrate transport out via proton antiport (periplasm)
   H+ [periplasm] + Citrate [cytosol] => H+ [cytosol] + cit [periplasm]

33. ijo1366_T_ECOLI_1657_CITtex
   cit [extracellular space] <=> cit [periplasm]

34. ijo1366_T_ECOLI_1765_FUMt2_3pp
   3 H+ [periplasm] + Fumarate [periplasm] => 3 H+ [cytosol] + fum [cytosol]

35. ijo1366_T_ECOLI_1940_MALTPTtexi
   maltpt [extracellular space] => maltpt [periplasm]

36. ijo1366_T_ECOLI_1584_MALTPTabcpp
   H2O [cytosol] + ATP [cytosol] + maltpt [periplasm] => ADP [cytosol] + Phosphate [cytosol] + H+ [cytosol] + Maltopentaose [cytosol]

37. ijo1366_T_ECOLI_1410_2AGPE181tipp
   2agpe181 [periplasm] => 2-Acyl-sn-glycero-3-phosphoethanolamine (n-C18:1) [cytosol]

38. ijo1366_T_ECOLI_1426_2AGPA160tipp
   2hdecg3p [periplasm] => 2-hexadecanoyl-sn-glycerol 3-phosphate [cytosol]

39. ijo1366_T_ECOLI_2022_SBTtex
   Sorbitol [extracellular space] <=> Sorbitol [periplasm]

40. ijo1366_T_ECOLI_2001_SBTptspp
   Phosphoenolpyruvate [cytosol] + Sorbitol [periplasm] => Pyruvate [cytosol] + sbt6p [cytosol]

41. ijo1366_T_ECOLI_1874_PYRt2rpp
   pyr [periplasm] + H+ [periplasm] <=> Pyruvate [cytosol] + H+ [cytosol]

42. ijo1366_T_ECOLI_2009_PPALtpp
   Propanal [cytosol] <=> Propanal [periplasm]

43. ijo1366_T_ECOLI_2010_PPALtex
   ppal [extracellular space] <=> Propanal [periplasm]

44. ijo1366_T_ECOLI_2014_PROGLYtex
   progly [extracellular space] <=> progly [periplasm]

45. ijo1366_T_ECOLI_1628_PROGLYabcpp
   H2O [cytosol] + ATP [cytosol] + progly [periplasm] => ADP [cytosol] + Phosphate [cytosol] + H+ [cytosol] + L-Prolinylglycine [cytosol]

46. ijo1366_T_ECOLI_1737_FE3DCITtonex
   H+ [periplasm] + fe3dcit [extracellular space] => H+ [cytosol] + fe3dcit [periplasm]

47. ijo1366_T_ECOLI_1553_FE3DCITabcpp
   H2O [cytosol] + ATP [cytosol] + fe3dcit [periplasm] => ADP [cytosol] + Phosphate [cytosol] + H+ [cytosol] + 2 Citrate [cytosol] + fe3 [cytosol]

48. ijo1366_T_ECOLI_2064_UREAtex
   urea [extracellular space] <=> urea [periplasm]

49. ijo1366_T_ECOLI_2065_UREAtpp
   urea [periplasm] <=> urea [cytosol]

50. ijo1366_T_ECOLI_1998_OROTtex
   orot [extracellular space] <=> orot [periplasm]

51. ijo1366_T_ECOLI_1372_OROTt2_2pp
   2 H+ [periplasm] + orot [periplasm] => 2 H+ [cytosol] + orot [cytosol]

52. ijo1366_T_ECOLI_1460_ACMUMtex
   acmum [extracellular space] => acmum [periplasm]

53. ijo1366_T_ECOLI_1461_ACMUMptspp
   Phosphoenolpyruvate [cytosol] + acmum [periplasm] => Pyruvate [cytosol] + N-acetylmuramate 6-phosphate [cytosol]

54. ijo1366_T_ECOLI_1929_LCTStex
   lcts [extracellular space] <=> LACT [periplasm]

55. ijo1366_T_ECOLI_1853_LCTStpp
   H+ [periplasm] + LACT [periplasm] <=> H+ [cytosol] + LACT [cytosol]

56. ijo1366_T_ECOLI_1852_LCTSt3ipp
   H+ [periplasm] + LACT [cytosol] => H+ [cytosol] + LACT [periplasm]

57. ijo1366_T_ECOLI_1903_H2St1pp
   H2S [cytosol] => h2s [periplasm]

58. ijo1366_T_ECOLI_1904_H2Stex
   h2s [extracellular space] <=> h2s [periplasm]

59. ijo1366_T_ECOLI_1957_MMETtex
   mmet [extracellular space] <=> mmet [periplasm]

60. ijo1366_T_ECOLI_1860_MMETt2pp
   H+ [periplasm] + mmet [periplasm] => H+ [cytosol] + mmet [cytosol]

61. ijo1366_T_ECOLI_1947_MANGLYCtex
   manglyc [extracellular space] <=> manglyc [periplasm]

62. ijo1366_T_ECOLI_1948_MANGLYCptspp
   Phosphoenolpyruvate [cytosol] + manglyc [periplasm] => Pyruvate [cytosol] + 2(alpha-D-Mannosyl-6-phosphate)-D-glycerate [cytosol]

63. ijo1366_T_ECOLI_1761_FUCtex
   fuc-L [extracellular space] <=> fuc-L [periplasm]

64. ijo1366_T_ECOLI_1762_FUCtpp
   H+ [periplasm] + fuc-L [periplasm] <=> H+ [cytosol] + fuc-L [cytosol]

65. ijo1366_T_ECOLI_1800_GLCNtex
   glcn [extracellular space] <=> glcn [periplasm]

66. ijo1366_T_ECOLI_1801_GLCNt2rpp
   H+ [periplasm] + glcn [periplasm] <=> H+ [cytosol] + glcn [cytosol]

67. ijo1366_T_ECOLI_2033_SUCRtex
   sucr [extracellular space] <=> sucr [periplasm]

68. ijo1366_T_ECOLI_2002_SUCptspp
   Phosphoenolpyruvate [cytosol] + sucr [periplasm] => Pyruvate [cytosol] + suc6p [cytosol]

69. ijo1366_T_ECOLI_1543_CRNabcpp
   H2O [cytosol] + ATP [cytosol] + crn [periplasm] => ADP [cytosol] + Phosphate [cytosol] + H+ [cytosol] + crn [cytosol]

70. ijo1366_T_ECOLI_1674_CRNt2rpp
   H+ [periplasm] + crn [periplasm] <=> H+ [cytosol] + crn [cytosol]

71. ijo1366_T_ECOLI_2007_PNTOtex
   pnto-R [extracellular space] <=> pnto-R [periplasm]

72. ijo1366_T_ECOLI_1969_PNTOt4pp
   pnto-R [periplasm] + na1 [periplasm] => pnto-R [cytosol] + na1 [cytosol]

73. ijo1366_T_ECOLI_1864_NAt3pp
   H+ [periplasm] + na1 [cytosol] => H+ [cytosol] + na1 [periplasm]

74. ijo1366_T_ECOLI_1813_GLYt4pp
   gly [periplasm] + na1 [periplasm] => Glycine [cytosol] + na1 [cytosol]

75. ijo1366_GLYt2pp_copy2
   gly [periplasm] + H+ [periplasm] <=> Glycine [cytosol] + H+ [cytosol]

76. ijo1366_T_ECOLI_1369_NAt3_2pp
   2 H+ [periplasm] + na1 [cytosol] => 2 H+ [cytosol] + na1 [periplasm]

77. ijo1366_T_ECOLI_1810_GLUt4pp
   glu-L [periplasm] + na1 [periplasm] => L-Glutamate [cytosol] + na1 [cytosol]

78. ijo1366_T_ECOLI_1809_GLUt2rpp
   glu-L [periplasm] + H+ [periplasm] <=> L-Glutamate [cytosol] + H+ [cytosol]

79. ijo1366_T_ECOLI_1440_GLUABUTt7pp
   glu-L [periplasm] + 4abut [cytosol] <=> L-Glutamate [cytosol] + 4abut [periplasm]

80. ijo1366_T_ECOLI_1442_ABUTt2pp
   H+ [periplasm] + 4abut [periplasm] => H+ [cytosol] + 4abut [cytosol]

81. ijo1366_T_ECOLI_1441_ABUTtex
   4abut [extracellular space] <=> 4abut [periplasm]

82. ijo1366_T_ECOLI_1375_NAt3_1p5pp
   3 H+ [periplasm] + 2 na1 [cytosol] => 3 H+ [cytosol] + 2 na1 [periplasm]

83. ijo1366_T_ECOLI_1972_SERt4pp
   ser-L [periplasm] + na1 [periplasm] => L-Serine [cytosol] + na1 [cytosol]

84. ijo1366_T_ECOLI_1877_SERt2rpp
   ser-L [periplasm] + H+ [periplasm] <=> L-Serine [cytosol] + H+ [cytosol]

85. ijo1366_T_ECOLI_1647_CAt6pp
   Ca2+ [cytosol] + na1 [periplasm] <=> ca2 [periplasm] + na1 [cytosol]

86. ijo1366_T_ECOLI_1648_CA2tex
   ca2 [extracellular space] <=> ca2 [periplasm]

87. ijo1366_T_ECOLI_1448_ACt4pp
   ac [periplasm] + na1 [periplasm] => Acetate [cytosol] + na1 [cytosol]

88. ijo1366_T_ECOLI_1447_ACt2rpp
   ac [periplasm] + H+ [periplasm] <=> Acetate [cytosol] + H+ [cytosol]

89. ijo1366_T_ECOLI_1827_GLYCLTt4pp
   glyclt [periplasm] + na1 [periplasm] => glyclt [cytosol] + na1 [cytosol]

90. ijo1366_T_ECOLI_1826_GLYCLTt2rpp
   H+ [periplasm] + glyclt [periplasm] <=> H+ [cytosol] + glyclt [cytosol]

91. ijo1366_T_ECOLI_1971_PROt4pp
   pro-L [periplasm] + na1 [periplasm] => L-Proline [cytosol] + na1 [cytosol]

92. ijo1366_T_ECOLI_1871_PROt2rpp
   H+ [periplasm] + pro-L [periplasm] <=> H+ [cytosol] + L-Proline [cytosol]

93. ijo1366_T_ECOLI_1970_PPAt4pp
   ppa [periplasm] + na1 [periplasm] => ppa [cytosol] + na1 [cytosol]

94. ijo1366_T_ECOLI_1973_THRt4pp
   thr-L [periplasm] + na1 [periplasm] => L-Threonine [cytosol] + na1 [cytosol]

95. ijo1366_T_ECOLI_1880_THRt2pp
   H+ [periplasm] + L-Threonine [cytosol] => H+ [cytosol] + thr-L [periplasm]

96. ijo1366_T_ECOLI_1636_THRabcpp
   H2O [cytosol] + ATP [cytosol] + thr-L [periplasm] => ADP [cytosol] + Phosphate [cytosol] + H+ [cytosol] + L-Threonine [cytosol]

97. ijo1366_T_ECOLI_1881_THRt2rpp
   H+ [periplasm] + thr-L [periplasm] <=> H+ [cytosol] + L-Threonine [cytosol]

98. ijo1366_T_ECOLI_2039_THRtex
   thr-L [extracellular space] <=> thr-L [periplasm]

99. ijo1366_T_ECOLI_1918_INOSTt4pp
   inost [periplasm] + na1 [periplasm] => inost [cytosol] + na1 [cytosol]

100. ijo1366_T_ECOLI_1487_ALAt4pp
   L-Alanine [periplasm] + na1 [periplasm] => L-Alanine [cytosol] + na1 [cytosol]

101. ijo1366_ALAt2pp_copy2
   L-Alanine [periplasm] + H+ [periplasm] <=> L-Alanine [cytosol] + H+ [cytosol]

102. ijo1366_T_ECOLI_1806_GLCUR1Ptex
   glcur1p [extracellular space] <=> glcur1p [periplasm]

103. ijo1366_T_ECOLI_1785_GALTtex
   galt [extracellular space] <=> galt [periplasm]

104. ijo1366_T_ECOLI_1786_GALTptspp
   Phosphoenolpyruvate [cytosol] + galt [periplasm] => Pyruvate [cytosol] + galt1p [cytosol]

105. ijo1366_T_ECOLI_1772_G3PStex
   g3ps [extracellular space] <=> g3ps [periplasm]

106. ijo1366_T_ECOLI_1563_G3PSabcpp
   H2O [cytosol] + ATP [cytosol] + g3ps [periplasm] => ADP [cytosol] + Phosphate [cytosol] + H+ [cytosol] + g3ps [cytosol]

107. T_ECOLI_254_DM_4HBA
   4hba [cytosol] => 4hba [extracellular space]

108. ijo1366_T_ECOLI_1615_PG161abcpp
   H2O [cytosol] + ATP [cytosol] + Phosphatidylglycerol (dihexadec-9-enoyl, n-C16:1) [cytosol] => ADP [cytosol] + Phosphate [cytosol] + H+ [cytosol] + pg161 [periplasm]

109. ijo1366_T_ECOLI_1457_ACGAM1Ptex
   acgam1p [extracellular space] <=> acgam1p [periplasm]

110. ijo1366_T_ECOLI_2074_Zn2tex
   zn2 [extracellular space] <=> Zn2+ [periplasm]

111. ijo1366_T_ECOLI_1642_ZNabcpp
   H2O [cytosol] + ATP [cytosol] + Zn2+ [periplasm] => ADP [cytosol] + Phosphate [cytosol] + Zn2+ [cytosol] + H+ [cytosol]

112. ijo1366_T_ECOLI_1896_ZN2t3pp
   Zn2+ [cytosol] + H+ [periplasm] => Zn2+ [periplasm] + H+ [cytosol]

113. ijo1366_T_ECOLI_2075_ZN2tpp
   Zn2+ [periplasm] => Zn2+ [cytosol]

114. ijo1366_T_ECOLI_1641_ZN2abcpp
   H2O [cytosol] + ATP [cytosol] + Zn2+ [cytosol] => ADP [cytosol] + Phosphate [cytosol] + Zn2+ [periplasm] + H+ [cytosol]

115. ijo1366_T_ECOLI_1723_ETHAtex
   etha [extracellular space] <=> etha [periplasm]

116. ijo1366_T_ECOLI_1724_ETHAt2pp
   H+ [periplasm] + etha [periplasm] => H+ [cytosol] + etha [cytosol]

117. ijo1366_T_ECOLI_1598_PA140abcpp
   H2O [cytosol] + ATP [cytosol] + 1,2-ditetradecanoyl-sn-glycerol 3-phosphate [cytosol] => ADP [cytosol] + Phosphate [cytosol] + H+ [cytosol] + pa140 [periplasm]

118. ijo1366_T_ECOLI_1414_2AGPG160tipp
   2agpg160 [periplasm] => 2-Acyl-sn-glycero-3-phosphoglycerol (n-C16:0) [cytosol]

119. ijo1366_T_ECOLI_1455_ACGAtex
   acgam [extracellular space] <=> acgam [periplasm]

120. ijo1366_T_ECOLI_1456_ACGAptspp
   Phosphoenolpyruvate [cytosol] + acgam [periplasm] => Pyruvate [cytosol] + acgam6p [cytosol]

121. ijo1366_T_ECOLI_1725_ETHSO3tex
   ethso3 [extracellular space] <=> ethso3 [periplasm]

122. ijo1366_T_ECOLI_1550_ETHSO3abcpp
   H2O [cytosol] + ATP [cytosol] + ethso3 [periplasm] => ADP [cytosol] + Phosphate [cytosol] + H+ [cytosol] + Ethanesulfonate [cytosol]

123. ijo1366_T_ECOLI_1750_FORtex
   for [extracellular space] <=> for [periplasm]

124. ECOLI_1752_FDH4pp_nottransport
   for [periplasm] + 2 H+ [cytosol] + Q [cytosol] => CO2 [cytosol] + H+ [periplasm] + QH2 [cytosol]

125. ijo1366_ECOLI_1987_NO3R1bpp_nottransport
   Nitrate [periplasm] + QH2 [cytosol] => H2O [periplasm] + Nitrite [periplasm] + Q [cytosol]

126. ijo1366_T_ECOLI_1366_NTRIR4pp
   2 H+ [periplasm] + Nitrite [periplasm] + 3 Menaquinol [cytosol] => 2 H2O [periplasm] + 3 mql7 [cytosol] + nh4 [periplasm]

127. ijo1366_T_ECOLI_1360_HYD2pp
   2 H+ [cytosol] + H2 [cytosol] + mql7 [cytosol] => 2 H+ [periplasm] + Menaquinol [cytosol]

128. ijo1366_ECOLI_1709_DMSOR1pp_nottransport
   Menaquinol [cytosol] + DMSO [periplasm] => H2O [periplasm] + Methyl sulfide [periplasm] + mql7 [cytosol]

129. ijo1366_T_ECOLI_1707_DMStex
   dms [extracellular space] <=> Methyl sulfide [periplasm]

130. ijo1366_T_ECOLI_1379_NADH17pp
   NADH [cytosol] + 4 H+ [cytosol] + mql7 [cytosol] => NAD [cytosol] + 3 H+ [periplasm] + Menaquinol [cytosol]

131. ijo1366_ECOLI_1963_NO3R2bpp_nottransport
   Nitrate [periplasm] + Menaquinol [cytosol] => H2O [periplasm] + Nitrite [periplasm] + mql7 [cytosol]

132. ijo1366_T_ECOLI_1866_NO2t2rpp
   H+ [periplasm] + Nitrite [periplasm] <=> H+ [cytosol] + no2 [cytosol]

133. ijo1366_T_ECOLI_1984_NO3t7pp
   no2 [cytosol] + Nitrate [periplasm] => Nitrite [periplasm] + no3 [cytosol]

134. ijo1366_T_ECOLI_1371_NTRIR3pp
   2 H+ [periplasm] + Nitrite [periplasm] + 3 QH2 [cytosol] => 2 H2O [periplasm] + 3 Q [cytosol] + nh4 [periplasm]

135. ijo1366_ECOLI_1798_GLCDpp_nottransport
   H2O [periplasm] + glc-D [periplasm] + Q [cytosol] => H+ [periplasm] + glcn [periplasm] + QH2 [cytosol]

136. ijo1366_T_ECOLI_1378_CYTBO3_4pp
   0.5 O2 [cytosol] + 4 H+ [cytosol] + QH2 [cytosol] => H2O [cytosol] + 4 H+ [periplasm] + Q [cytosol]

137. ijo1366_T_ECOLI_1380_NADH16pp
   NADH [cytosol] + 4 H+ [cytosol] + Q [cytosol] => NAD [cytosol] + 3 H+ [periplasm] + QH2 [cytosol]

138. ijo1366_T_ECOLI_1365_NO3R1pp
   2 H+ [cytosol] + no3 [cytosol] + QH2 [cytosol] => H2O [cytosol] + 2 H+ [periplasm] + no2 [cytosol] + Q [cytosol]

139. ijo1366_T_ECOLI_1361_HYD1pp
   2 H+ [cytosol] + H2 [cytosol] + Q [cytosol] => 2 H+ [periplasm] + QH2 [cytosol]

140. ijo1366_T_ECOLI_1359_CYTBDpp
   0.5 O2 [cytosol] + 2 H+ [cytosol] + QH2 [cytosol] => H2O [cytosol] + 2 H+ [periplasm] + Q [cytosol]

141. Formate dehydrogenase (quinone-8) (periplasm)
   for [periplasm] + 2 H+ [cytosol] + Q [cytosol] => co2 [periplasm] + H+ [periplasm] + QH2 [cytosol]

142. ijo1366_T_ECOLI_1985_NO2tex
   no2 [extracellular space] <=> Nitrite [periplasm]

143. ijo1366_T_ECOLI_1364_NO3R2pp
   2 H+ [cytosol] + no3 [cytosol] + Menaquinol [cytosol] => H2O [cytosol] + 2 H+ [periplasm] + no2 [cytosol] + mql7 [cytosol]

144. ECOLI_1751_FDH5pp_nottransport
   for [periplasm] + 2 H+ [cytosol] + mql7 [cytosol] => CO2 [cytosol] + H+ [periplasm] + Menaquinol [cytosol]

145. ijo1366_T_ECOLI_1363_CYTBD2pp
   0.5 O2 [cytosol] + 2 H+ [cytosol] + Menaquinol [cytosol] => H2O [cytosol] + 2 H+ [periplasm] + mql7 [cytosol]

146. Formate Dehydrogenase (menaquinone-8) (periplasm)
   for [periplasm] + 2 H+ [cytosol] + mql7 [cytosol] => co2 [periplasm] + H+ [periplasm] + Menaquinol [cytosol]

147. ijo1366_ECOLI_1863_TMAOR1pp_nottransport
   H+ [periplasm] + tmao [periplasm] + Menaquinol [cytosol] => H2O [periplasm] + tma [periplasm] + mql7 [cytosol]

148. ijo1366_T_ECOLI_2043_TMAtex
   tma [extracellular space] <=> tma [periplasm]

149. ijo1366_T_ECOLI_1753_FORt2pp
   for [periplasm] + H+ [periplasm] => for [cytosol] + H+ [cytosol]

150. ijo1366_T_ECOLI_1749_FORtppi
   for [cytosol] => for [periplasm]

151. ijo1366_T_ECOLI_1823_GLYC3Ptex
   glyc3p [extracellular space] <=> glyc3p [periplasm]

152. ijo1366_T_ECOLI_1569_GLYC3Pabcpp
   H2O [cytosol] + ATP [cytosol] + glyc3p [periplasm] => ADP [cytosol] + Phosphate [cytosol] + H+ [cytosol] + Glycerol-3-phosphate [cytosol]

153. ijo1366_T_ECOLI_1824_GLYC3Pt6pp
   Phosphate [cytosol] + glyc3p [periplasm] => Phosphate [periplasm] + Glycerol-3-phosphate [cytosol]

154. ijo1366_T_ECOLI_1976_NH4tex
   nh4 [extracellular space] <=> nh4 [periplasm]

155. ijo1366_T_ECOLI_1730_FALDtex
   fald [extracellular space] <=> fald [periplasm]

156. ijo1366_T_ECOLI_1731_FALDtpp
   fald [periplasm] <=> Formaldehyde [cytosol]

157. ijo1366_T_ECOLI_2016_PSERtex
   pser-L [extracellular space] <=> pser-L [periplasm]

158. ijo1366_T_ECOLI_1936_MALtex
   mal-L [extracellular space] <=> mal-L [periplasm]

159. ijo1366_T_ECOLI_1376_MALt2_3pp
   3 H+ [periplasm] + mal-L [periplasm] => 3 H+ [cytosol] + L-Malate [cytosol]

160. L-malate transport out via proton antiport (periplasm)
   H+ [periplasm] + L-Malate [cytosol] => H+ [cytosol] + mal-L [periplasm]

161. ijo1366_T_ECOLI_1368_MALt2_2pp
   2 H+ [periplasm] + mal-L [periplasm] => 2 H+ [cytosol] + L-Malate [cytosol]

162. ijo1366_T_ECOLI_1650_CBL1tonex
   H+ [periplasm] + cbl1 [extracellular space] => H+ [cytosol] + cbl1 [periplasm]

163. ijo1366_T_ECOLI_1525_CBL1abcpp
   H2O [cytosol] + ATP [cytosol] + cbl1 [periplasm] => ADP [cytosol] + Phosphate [cytosol] + H+ [cytosol] + cbl1 [cytosol]

164. ijo1366_T_ECOLI_1687_CYStex
   cys-L [extracellular space] <=> cys-L [periplasm]

165. ijo1366_T_ECOLI_1549_CYSabcpp
   H2O [cytosol] + ATP [cytosol] + cys-L [periplasm] => ADP [cytosol] + Phosphate [cytosol] + H+ [cytosol] + L-Cysteine [cytosol]

166. ijo1366_T_ECOLI_1548_CYSabc2pp
   H2O [cytosol] + ATP [cytosol] + L-Cysteine [cytosol] => ADP [cytosol] + Phosphate [cytosol] + H+ [cytosol] + cys-L [periplasm]

167. ijo1366_T_ECOLI_1686_CYStpp
   L-Cysteine [cytosol] => cys-L [periplasm]

168. T_ECOLI_1739_FE3HOXUtex
   H+ [periplasm] + fe3hox-un [cytosol] => H+ [cytosol] + fe3hox-un [periplasm]

169. T_ECOLI_1740_FE3HOXUtpp
   H+ [periplasm] + fe3hox-un [periplasm] => H+ [cytosol] + fe3hox-un [extracellular space]

170. Fe(III)hydroxamate unloaded secretion (extracellular)
   H+ [periplasm] + fe3hox-un [periplasm] => H+ [cytosol] + fe3hox-un [extracellular space]

171. ijo1366_T_ECOLI_1779_GALCTtex
   galct-D [extracellular space] <=> galct-D [periplasm]

172. ijo1366_T_ECOLI_1780_GALCTt2rpp
   H+ [periplasm] + galct-D [periplasm] <=> H+ [cytosol] + galct-D [cytosol]

173. ijo1366_T_ECOLI_1685_CYSDtex
   cys-D [extracellular space] <=> D-Cysteine [periplasm]

174. ijo1366_T_ECOLI_1547_CYSDabcpp
   H2O [cytosol] + ATP [cytosol] + D-Cysteine [periplasm] => ADP [cytosol] + Phosphate [cytosol] + H+ [cytosol] + D-Cysteine [cytosol]

175. ijo1366_T_ECOLI_1828_GMPtex
   gmp [extracellular space] <=> gmp [periplasm]

176. ijo1366_T_ECOLI_1775_GALBDtex
   gal-bD [extracellular space] <=> gal-bD [periplasm]

177. ijo1366_T_ECOLI_1604_PE120abcpp
   H2O [cytosol] + ATP [cytosol] + Phosphatidylethanolamine (didodecanoyl, n-C12:0) [cytosol] => ADP [cytosol] + Phosphate [cytosol] + H+ [cytosol] + pe120 [periplasm]

178. ijo1366_T_ECOLI_1662_CO2tpp
   co2 [periplasm] <=> CO2 [cytosol]

179. ijo1366_T_ECOLI_2070_XMPtex
   xmp [extracellular space] <=> xmp [periplasm]

180. ijo1366_T_ECOLI_1387_12DGR181tipp
   12dgr181 [periplasm] => 1,2-Diacyl-sn-glycerol (dioctadec-11-enoyl, n-C18:1) [cytosol]

181. ijo1366_T_ECOLI_1425_2AGPA161tipp
   2hdec9eg3p [periplasm] => 2-hexadec-9-enoyl-sn-glycerol 3-phosphate [cytosol]

182. ijo1366_T_ECOLI_2018_PYRtex
   Pyruvate [extracellular space] <=> pyr [periplasm]

183. ijo1366_T_ECOLI_2046_TRPtex
   trp-L [extracellular space] <=> trp-L [periplasm]

184. ijo1366_T_ECOLI_1885_TRPt2rpp
   trp-L [periplasm] + H+ [periplasm] <=> L-Tryptophan [cytosol] + H+ [cytosol]

185. ijo1366_T_ECOLI_2015_PSCLYStex
   psclys [extracellular space] <=> psclys [periplasm]

186. ijo1366_T_ECOLI_1872_PSCLYSt2pp
   H+ [periplasm] + psclys [periplasm] => H+ [cytosol] + Psicoselysine [cytosol]

187. ijo1366_T_ECOLI_1413_2AGPG141tipp
   2agpg141 [periplasm] => 2-Acyl-sn-glycero-3-phosphoglycerol (n-C14:1) [cytosol]

188. ijo1366_ECOLI_1497_AGM3Pt2pp_nottransport
   H+ [periplasm] + anhgm3p [periplasm] => H+ [cytosol] + N-Acetyl-D-glucosamine(anhydrous)N-Acetylmuramyl-tripeptide [cytosol]

189. ijo1366_T_ECOLI_1390_12PPDStex
   12ppd-S [extracellular space] <=> 12ppd-S [periplasm]

190. ijo1366_T_ECOLI_1391_12PPDStpp
   12ppd-S [periplasm] <=> 12ppd-S [cytosol]

191. ijo1366_T_ECOLI_2023_DSERtex
   ser-D [extracellular space] <=> ser-D [periplasm]

192. ijo1366_T_ECOLI_1876_DSERt2pp
   H+ [periplasm] + ser-D [periplasm] => H+ [cytosol] + ser-D [cytosol]

193. ijo1366_T_ECOLI_1622_PGP161abcpp
   H2O [cytosol] + ATP [cytosol] + Phosphatidylglycerophosphate (dihexadec-9-enoyl, n-C16:1) [cytosol] => ADP [cytosol] + Phosphate [cytosol] + H+ [cytosol] + pgp161 [periplasm]

194. ijo1366_T_ECOLI_1776_GALtex
   gal [extracellular space] <=> gal [periplasm]

195. ijo1366_T_ECOLI_1564_GALabcpp
   H2O [cytosol] + ATP [cytosol] + gal [periplasm] => ADP [cytosol] + Phosphate [cytosol] + H+ [cytosol] + gal [cytosol]

196. ijo1366_T_ECOLI_1777_GALt2pp
   H+ [periplasm] + gal [periplasm] => H+ [cytosol] + gal [cytosol]

197. ijo1366_T_ECOLI_1433_3CMPtex
   3'-CMP [extracellular space] <=> 3cmp [periplasm]

198. ijo1366_T_ECOLI_1655_CHLtex
   chol [extracellular space] <=> chol [periplasm]

199. ijo1366_T_ECOLI_1528_CHLabcpp
   H2O [cytosol] + ATP [cytosol] + chol [periplasm] => ADP [cytosol] + Phosphate [cytosol] + H+ [cytosol] + chol [cytosol]

200. ijo1366_T_ECOLI_1656_CHLt2pp
   H+ [periplasm] + chol [periplasm] => H+ [cytosol] + chol [cytosol]

201. ijo1366_T_ECOLI_1927_4PEPTtex
   LalaDgluMdapDala [extracellular space] <=> LalaDgluMdapDala [periplasm]

202. ijo1366_ECOLI_1928_4PEPTabcpp_nottransport
   H2O [cytosol] + ATP [cytosol] + LalaDgluMdapDala [periplasm] => ADP [cytosol] + Phosphate [cytosol] + H+ [cytosol] + L-alanine-D-glutamate-meso-2,6-diaminoheptanedioate-D-alanine [cytosol]

203. ijo1366_T_ECOLI_1453_ACGALtex
   acgal [extracellular space] <=> acgal [periplasm]

204. ijo1366_T_ECOLI_1978_NI2tex
   ni2 [extracellular space] <=> ni2 [periplasm]

205. ijo1366_T_ECOLI_1595_NI2uabcpp
   H2O [cytosol] + ATP [cytosol] + ni2 [periplasm] => ADP [cytosol] + Phosphate [cytosol] + H+ [cytosol] + ni2 [cytosol]

206. ijo1366_T_ECOLI_1594_NI2abcpp
   H2O [cytosol] + ATP [cytosol] + ni2 [cytosol] => ADP [cytosol] + Phosphate [cytosol] + H+ [cytosol] + ni2 [periplasm]

207. ijo1366_T_ECOLI_1979_NI2tpp
   ni2 [periplasm] => ni2 [cytosol]

208. ijo1366_T_ECOLI_1865_NI2t3pp
   H+ [periplasm] + ni2 [cytosol] => H+ [cytosol] + ni2 [periplasm]

209. ijo1366_T_ECOLI_1726_ETOHtex
   etoh [extracellular space] <=> etoh [periplasm]

210. T_ECOLI_1727_ETOHt2rpp
   H+ [periplasm] + etoh [periplasm] <=> H+ [cytosol] + etoh [cytosol]

211. Ethanol reversible transport via diffusion (periplasm)
   etoh [periplasm] <=> etoh [cytosol]

212. ijo1366_T_ECOLI_1398_23CGMPtex
   23cgmp [extracellular space] <=> 23cgmp [periplasm]

213. ijo1366_T_ECOLI_1597_PA120abcpp
   H2O [cytosol] + ATP [cytosol] + 1,2-didodecanoyl-sn-glycerol 3-phosphate [cytosol] => ADP [cytosol] + Phosphate [cytosol] + H+ [cytosol] + pa120 [periplasm]

214. T_ECOLI_1115_DM_OXAM
   oxam [cytosol] => oxam [extracellular space]

215. ijo1366_T_ECOLI_1612_PG140abcpp
   H2O [cytosol] + ATP [cytosol] + Phosphatidylglycerol (ditetradecanoyl, n-C14:0) [cytosol] => ADP [cytosol] + Phosphate [cytosol] + H+ [cytosol] + pg140 [periplasm]

216. ijo1366_T_ECOLI_1458_ACMANAtex
   acmana [extracellular space] <=> acmana [periplasm]

217. ijo1366_T_ECOLI_1459_ACMANAptspp
   Phosphoenolpyruvate [cytosol] + acmana [periplasm] => Pyruvate [cytosol] + acmanap [cytosol]

218. ijo1366_T_ECOLI_1419_DDGLCNtex
   2ddglcn [extracellular space] <=> 2ddglcn [periplasm]

219. ijo1366_T_ECOLI_1420_DDGLCNt2rpp
   H+ [periplasm] + 2ddglcn [periplasm] <=> H+ [cytosol] + 2ddglcn [cytosol]

220. ijo1366_T_ECOLI_1773_G6Ptex
   g6p [extracellular space] <=> g6p [periplasm]

221. ijo1366_T_ECOLI_1774_G6Pt6_2pp
   2 Phosphate [cytosol] + g6p [periplasm] => 2 Phosphate [periplasm] + D-glucose-6-phosphate [cytosol]

222. ijo1366_T_ECOLI_1617_PG181abcpp
   H2O [cytosol] + ATP [cytosol] + Phosphatidylglycerol (dioctadec-11-enoyl, n-C18:1) [cytosol] => ADP [cytosol] + Phosphate [cytosol] + H+ [cytosol] + pg181 [periplasm]

223. ijo1366_T_ECOLI_1990_O2tex
   o2 [extracellular space] <=> O2 [periplasm]

224. ijo1366_T_ECOLI_1682_CYANtex
   cyan [extracellular space] <=> cyan [periplasm]

225. ijo1366_T_ECOLI_1911_HYXNtex
   hxan [extracellular space] <=> hxan [periplasm]

226. ijo1366_T_ECOLI_1912_HYXNtpp
   hxan [periplasm] <=> HYXN [cytosol]

227. ijo1366_T_ECOLI_1451_ACALDtex
   Acetaldehyde [extracellular space] <=> acald [periplasm]

228. ijo1366_T_ECOLI_1452_ACALDtpp
   acald [periplasm] <=> Acetaldehyde [cytosol]

229. ijo1366_T_ECOLI_1606_PE141abcpp
   H2O [cytosol] + ATP [cytosol] + Phosphatidylethanolamine (ditetradec-7-enoyl, n-C14:1) [cytosol] => ADP [cytosol] + Phosphate [cytosol] + H+ [cytosol] + pe141 [periplasm]

230. ijo1366_T_ECOLI_1683_CYNTtex
   cynt [extracellular space] <=> cynt [periplasm]

231. ijo1366_T_ECOLI_1684_CYNTt2pp
   H+ [periplasm] + cynt [periplasm] => H+ [cytosol] + cynt [cytosol]

232. ijo1366_T_ECOLI_1437_HPPPNtex
   3hpppn [extracellular space] <=> 3hpppn [periplasm]

233. ijo1366_T_ECOLI_1438_HPPPNt2rpp
   3hpppn [periplasm] + H+ [periplasm] <=> 3-(3-hydroxy-phenyl)propionate [cytosol] + H+ [cytosol]

234. ijo1366_T_ECOLI_1841_HOMt2pp
   H+ [periplasm] + hom-L [cytosol] => H+ [cytosol] + hom-L [periplasm]

235. ijo1366_T_ECOLI_1909_HOMtex
   hom-L [extracellular space] <=> hom-L [periplasm]

236. ijo1366_T_ECOLI_1757_FRULYStex
   frulys [extracellular space] <=> frulys [periplasm]

237. ijo1366_T_ECOLI_1758_FRULYSt2pp
   H+ [periplasm] + frulys [periplasm] => H+ [cytosol] + Fructoselysine [cytosol]

238. ijo1366_T_ECOLI_1787_GALURtex
   galur [extracellular space] <=> galur [periplasm]

239. ijo1366_T_ECOLI_1788_GALURt2rpp
   H+ [periplasm] + galur [periplasm] <=> H+ [cytosol] + galur [cytosol]

240. ijo1366_T_ECOLI_1789_GAMtex
   gam [extracellular space] <=> gam [periplasm]

241. ijo1366_T_ECOLI_1790_GAMptspp
   Phosphoenolpyruvate [cytosol] + gam [periplasm] => Pyruvate [cytosol] + gam6p [cytosol]

242. ijo1366_T_ECOLI_1804_GLCURtex
   Glucuronate [extracellular space] <=> glcur [periplasm]

243. ijo1366_T_ECOLI_1805_GLCURt2rpp
   H+ [periplasm] + glcur [periplasm] <=> H+ [cytosol] + glcur [cytosol]

244. ijo1366_T_ECOLI_2028_SO3tex
   so3 [extracellular space] <=> so3 [periplasm]

245. ijo1366_T_ECOLI_1908_HIStex
   his-L [extracellular space] <=> his-L [periplasm]

246. ijo1366_T_ECOLI_1840_HISt2rpp
   H+ [periplasm] + his-L [periplasm] <=> H+ [cytosol] + L-Histidine [cytosol]

247. ijo1366_T_ECOLI_1573_HISabcpp
   H2O [cytosol] + ATP [cytosol] + his-L [periplasm] => ADP [cytosol] + Phosphate [cytosol] + H+ [cytosol] + L-Histidine [cytosol]

248. ijo1366_T_ECOLI_1626_PIuabcpp
   H2O [cytosol] + ATP [cytosol] + Phosphate [periplasm] => ADP [cytosol] + 2 Phosphate [cytosol] + H+ [cytosol]

249. ijo1366_T_ECOLI_1680_CU2tex
   cu2 [extracellular space] <=> cu2 [periplasm]

250. ijo1366_T_ECOLI_1681_CU2tpp
   cu2 [periplasm] => cu2 [cytosol]

251. ijo1366_T_ECOLI_1546_CU2abcpp
   H2O [cytosol] + ATP [cytosol] + cu2 [cytosol] => ADP [cytosol] + Phosphate [cytosol] + H+ [cytosol] + cu2 [periplasm]

252. ijo1366_T_ECOLI_1811_GLYtex
   gly [extracellular space] <=> gly [periplasm]

253. ijo1366_T_ECOLI_1812_GLYt2pp
   gly [periplasm] + H+ [periplasm] => Glycine [cytosol] + H+ [cytosol]

254. ijo1366_T_ECOLI_2071_XTSNtex
   xtsn [extracellular space] <=> xtsn [periplasm]

255. ijo1366_T_ECOLI_1893_XTSNt2rpp
   H+ [periplasm] + xtsn [periplasm] <=> H+ [cytosol] + xtsn [cytosol]

256. ijo1366_T_ECOLI_2067_VALtex
   val-L [extracellular space] <=> L-Valine [periplasm]

257. ijo1366_T_ECOLI_1891_VALt2rpp
   H+ [periplasm] + L-Valine [periplasm] <=> H+ [cytosol] + L-Valine [cytosol]

258. ijo1366_T_ECOLI_1639_VALabcpp
   H2O [cytosol] + ATP [cytosol] + L-Valine [periplasm] => ADP [cytosol] + Phosphate [cytosol] + H+ [cytosol] + L-Valine [cytosol]

259. ijo1366_T_ECOLI_1910_HXAtex
   hxa [extracellular space] <=> hxa [periplasm]

260. ijo1366_ECOLI_1533_FACOAL60t2pp_nottransport
   ATP [cytosol] + CoA [cytosol] + H+ [periplasm] + hxa [periplasm] => PPi [cytosol] + AMP [cytosol] + H+ [cytosol] + hxcoa [cytosol]

261. ijo1366_T_ECOLI_1842_HEXt2rpp
   H+ [periplasm] + hxa [periplasm] <=> H+ [cytosol] + hxa [cytosol]

262. ijo1366_T_ECOLI_1406_2AGPE141tipp
   2agpe141 [periplasm] => 2-Acyl-sn-glycero-3-phosphoethanolamine (n-C14:1) [cytosol]

263. ijo1366_T_ECOLI_1625_PHEMEabcpp
   H2O [cytosol] + ATP [cytosol] + Heme [cytosol] => ADP [cytosol] + Phosphate [cytosol] + pheme [periplasm] + H+ [cytosol]

264. ijo1366_T_ECOLI_2005_PHEMEtiex
   pheme [periplasm] => pheme [extracellular space]

265. ijo1366_T_ECOLI_1400_23DAPPAtex
   23dappa [extracellular space] <=> 23dappa [periplasm]

266. ijo1366_T_ECOLI_1401_23DAPPAt2pp
   H+ [periplasm] + 23dappa [periplasm] => H+ [cytosol] + 2,3-Diaminopropionate [cytosol]

267. ijo1366_T_ECOLI_1924_L_LACtex
   lac-L [extracellular space] <=> lac-L [periplasm]

268. ijo1366_T_ECOLI_1851_L_LACt2rpp
   H+ [periplasm] + lac-L [periplasm] <=> H+ [cytosol] + lac-L [cytosol]

Subsystem: Transport